One subsystem of AGORA2 Staphylococcus aureus subsp aureus MRSA252, a genome-scale metabolic model of Staphylococcus aureus subsp aureus MRSA252, version 2.01: 3 reactions and 1 gene.

1. salicylate,NADH:oxygen oxidoreductase, EC 1.14.13.1
   4-Hydroxymethylsalicylate + 2 proton + Nicotinamide adenine dinucleotide - reduced + O2 => 4-Hydroxymethylcatechol + Carbon dioxide + Water + Nicotinamide adenine dinucleotide  (cytosol)
   Genes: SAR_RS12500
   MetaNetX MNXR74932

2. salicylate,NADH:oxygen oxidoreductase, EC 1.14.13.1
   2 proton + m-Cresotic acid + Nicotinamide adenine dinucleotide - reduced + O2 => 4-Methylcatechol + Carbon dioxide + Water + Nicotinamide adenine dinucleotide  (cytosol)
   Genes: SAR_RS12500
   MetaNetX MNXR60327

3. salicylate,NADH:oxygen oxidoreductase, EC 1.14.13.1
   3-Methylsalicylate + 2 proton + Nicotinamide adenine dinucleotide - reduced + O2 => 3-Methylcatechol + Carbon dioxide + Water + Nicotinamide adenine dinucleotide  (cytosol)
   Genes: SAR_RS12500
   MetaNetX MNXR60320

Subsystem: Naphthalene degradation